One subsystem of Path2Models BMID000000142469, a genome-scale metabolic model of Chlamydia psittaci M56: 9 reactions and 10 genes.
The model assigns no subsystems; reactions are grouped by the KEGG pathway of their KEGG reaction, so a group may be only a fragment of its pathway. Arrows are two-way because the pipeline did not curate directions.

- H(+) + CMP + 3-sn-phosphatidyl-L-serine <=> a CDP-diacylglycerol + L-serine in the intracellular. CDP-diacylglycerol:L-serine 3-phosphatidyltransferase (EC 2.7.8.8), encoded by B602_0835.
- H(+) + diphosphate(3-) + a CDP-diacylglycerol <=> H(+) + a 1,2-diacylglycerol-3-phosphate + CTP(3-) in the intracellular. CTP:phosphatidate cytidyltransferase (EC 2.7.7.41), encoded by B602_0197.
- a 1,2-diacylglycerol-3-phosphate + CoA <=> 1-acyl-sn-glycerol 3-phosphate + acyl-CoA in the intracellular. acyl-CoA:1-acyl-sn-glycerol-3-phosphate 2-O-acyltransferase (EC 2.3.1.51), encoded by B602_0195 or B602_0903.
- CoA + 1-acyl-sn-glycerol 3-phosphate <=> acyl-CoA + sn-glycerol 3-phosphate(2-) in the intracellular. acyl-CoA:sn-glycerol-3-phosphate 1-O-acyltransferase (EC 2.3.1.15), encoded by B602_0867 or B602_0871.
- H(+) + NADH(2-) + glycerone phosphate <=> sn-glycerol 3-phosphate(2-) + NAD(+) in the intracellular. sn-Glycerol-3-phosphate:NAD+ 2-oxidoreductase (EC 1.1.1.261, 1.1.1.8, 1.1.1.94), encoded by B602_0980.
- H(+) + NADPH + glycerone phosphate <=> NADP(+) + sn-glycerol 3-phosphate(2-) in the intracellular. sn-Glycerol-3-phosphate:NADP+ 2-oxidoreductase (EC 1.1.1.261, 1.1.1.94), encoded by B602_0980.
- H(+) + CMP + 3-(3-sn-phosphatidyl)-sn-glycerol 1-phosphate <=> a CDP-diacylglycerol + sn-glycerol 3-phosphate(2-) in the intracellular. CDP-diacylglycerol:sn-glycerol-3-phosphate 3-phosphatidyltransferase (EC 2.7.8.5), encoded by B602_0140 or B602_0883.
- ethanolamine + 3-sn-phosphatidyl-L-serine <=> sn-glycero-3-phosphoethanolamine zwitterion + L-serine in the intracellular. L-1-phosphatidylethanolamine:L-serine phosphatidyltransferase (EC 2.7.8.29), encoded by B602_0998.
- H(+) + 3-sn-phosphatidyl-L-serine <=> CO(2) + sn-glycero-3-phosphoethanolamine zwitterion in the intracellular. Phsophatidyl-L-serine carboxy-lyase (EC 4.1.1.65), encoded by B602_0998.

Genes: B602_0835, B602_0195, B602_0903, B602_0867, B602_0871, B602_0980, B602_0197, B602_0998, B602_0140, B602_0883

Subsystem: Glycerophospholipid metabolism